AGORA2 Streptococcus pneumoniae 2071247: Phenylalanine metabolism
Organism: Streptococcus pneumoniae 2071247
11 reactions and 12 genes.

reaction | equation | compartment | EC | gene rule | PMID
DDPA: 3-deoxy-D-arabino-heptulosonate 7-phosphate synthetase | D-Erythrose 4-phosphate + H2O + Phosphoenolpyruvate => 2-Dehydro-3-deoxy-D-arabino-heptonate 7-phosphate + phosphate | cytosol | 4.1.2.15 | (AMCSP15_RS10950 or AMCSP15_RS10955) and unknown genes | -
DHQS: 3-dehydroquinate synthase | 2-Dehydro-3-deoxy-D-arabino-heptonate 7-phosphate => 3-Dehydroquinate + phosphate | cytosol | 4.2.3.4 | AMCSP15_RS06185 | -
DHQTi: 3-dehydroquinate dehydratase, irreversible | 3-Dehydroquinate => 3-Dehydroshikimate + H2O | cytosol | 4.2.1.10 | AMCSP15_RS06195 | -
SHK3Dr: shikimate dehydrogenase | 3-Dehydroshikimate + H+ + NADPH <=> NADP+ + Shikimate | cytosol | 1.1.1.25 | AMCSP15_RS06190 | -
SHKK: shikimate kinase | ATP + Shikimate => ADP + H+ + Shikimate 5-phosphate | cytosol | 2.7.1.71 | 914143.3.592_1.peg | -
PSCVT: 3-phosphoshikimate 1-carboxyvinyltransferase | Phosphoenolpyruvate + Shikimate 5-phosphate <=> 5-O-(1-Carboxyvinyl)-3-phosphoshikimate + phosphate | cytosol | 2.5.1.19 | 914143.3.593_6.peg | -
CHORS: chorismate synthase | 5-O-(1-Carboxyvinyl)-3-phosphoshikimate => chorismate + phosphate | cytosol | 4.2.3.5 | 914143.3.596_9.peg | -
CHORM: chorismate mutase | chorismate => Prephenate | cytosol | 5.4.99.5 | 914143.3.1493_10.peg | -
LARGNAT: L-arogenate:2-oxoglutarate aminotransferase | L-Arogenate + Oxaloacetate <=> L-aspartate + Prephenate | cytosol | 2.6.1.57 | 914143.3.70_18.peg or 914143.3.751_21.peg | -
PPNDH: prephenate dehydratase | H+ + Prephenate => CO2 + H2O + keto-phenylpyruvate | cytosol | 4.2.1.51 | 914143.3.591_13.peg | -
PHETA1: Phenylalanine Transaminase | 2-Oxoglutarate + L-phenylalanine <=> L-glutamate + keto-phenylpyruvate | cytosol | 2.6.1.1, 2.6.1.42, 2.6.1.5, 2.6.1.57, 2.6.1.58, 2.6.1.9 | 914143.3.70_18.peg or 914143.3.751_21.peg | -